One subsystem of ModelinRefCondition_hgbam_c (bgoli/cbmpy-dev), a genome-scale metabolic model of an organism or community that the file does not name: 19 reactions.
The model file names no subsystems; reactions are grouped by the subsystem or pathway that their identifiers have in BiGG, VMH, KEGG or MetaCyc, so a group may be only a fragment of its pathway.

1. Seryl-tRNA synthetase, EC 6.1.1.11
   ATP + L-Serine + tRNA(Ser) => Diphosphate + AMP + L-Seryl-tRNA(Ser)  (cytosol)

2. Threonyl-tRNA synthetase, EC 6.1.1.3
   ATP + L-Threonine + tRNA(Thr) => Diphosphate + AMP + L-Threonyl-tRNA(Thr)  (cytosol)

3. Prolyl-tRNA synthetase, EC 6.1.1.15
   ATP + L-Proline + tRNA(Pro) => Diphosphate + AMP + L-Prolyl-tRNA(Pro)  (cytosol)

4. Tryptophanyl-tRNA synthetase, EC 6.1.1.2
   ATP + L-Tryptophan + tRNA(Trp) => Diphosphate + AMP + L-Tryptophanyl-tRNA(Trp)  (cytosol)

5. Aspartyl-tRNA synthetase, EC 6.1.1.12, 6.1.1.23
   ATP + L-Aspartate + tRNA(Asp) => Diphosphate + AMP + L-Aspartyl-tRNA(Asp)  (cytosol)

6. Alanyl-tRNA synthetase, EC 6.1.1.7
   ATP + L-Alanine + tRNA(Ala) => Diphosphate + AMP + L-Alanyl-tRNA(Ala)  (cytosol)

7. Asparaginyl-tRNA synthetase, EC 6.1.1.22
   ATP + L-Asparagine + tRNA(Asn) => Diphosphate + AMP + L-Asparaginyl-tRNA(Asn)  (cytosol)

8. Arginyl-tRNA synthetase, EC 6.1.1.19
   ATP + L-Arginine + tRNA(Arg) => Diphosphate + AMP + L-Arginyl-tRNA(Arg)  (cytosol)

9. Lysyl-tRNA synthetase, EC 6.1.1.6
   ATP + L-Lysine + tRNA(Lys) => Diphosphate + AMP + L-Lysine-tRNA (Lys)  (cytosol)

10. Isoleucyl-tRNA synthetase, EC 6.1.1.5
   ATP + L-Isoleucine + tRNA(Ile) => Diphosphate + AMP + L-Isoleucyl-tRNA(Ile)  (cytosol)

11. Leucyl-tRNA synthetase, EC 6.1.1.4
   ATP + L-Leucine + tRNA(Leu) => Diphosphate + AMP + L-Leucyl-tRNA(Leu)  (cytosol)

12. Glycyl-tRNA synthetase, EC 6.1.1.14
   ATP + Glycine + tRNA(Gly) => Diphosphate + AMP + Glycyl-tRNA(Gly)  (cytosol)

13. Histidyl-tRNA synthetase, EC 6.1.1.21
   ATP + L-Histidine + tRNA(His) => Diphosphate + AMP + L-Histidyl-tRNA(His)  (cytosol)

14. Cysteinyl-tRNA synthetase, EC 6.1.1.15, 6.1.1.16
   ATP + L-Cysteine + tRNA(Cys) => Diphosphate + AMP + L-Cysteinyl-tRNA(Cys)  (cytosol)

15. Methionyl-tRNA synthetase, EC 6.1.1.10
   ATP + L-Methionine + tRNA(Met) => Diphosphate + AMP + L-Methionyl-tRNA (Met)  (cytosol)

16. Methionyl-tRNA formyltransferase, EC 2.1.2.9
   10-Formyltetrahydrofolate + L-Methionyl-tRNA (Met) => H+ + 5,6,7,8-Tetrahydrofolate + N-Formylmethionyl-tRNA  (cytosol)

17. tyrosyl-tRNA synthetase, EC 6.1.1.1
   ATP + L-Tyrosine + tRNA(Tyr) => Diphosphate + AMP + L-Tyrosyl-tRNA(Tyr)  (cytosol)

18. Valyl-tRNA synthetase, EC 6.1.1.9
   ATP + L-Valine + tRNA(Val) => Diphosphate + AMP + L-Valyl-tRNA(Val)  (cytosol)

19. Phenylalanyl-tRNA synthetase, EC 6.1.1.20
   ATP + L-Phenylalanine + tRNA(Phe) <=> Diphosphate + AMP + L-Phenylalanyl-tRNA(Phe)  (cytosol)

Subsystem: tRNA charging